Gut microbiome atlas model msp_0481: Alanine, aspartate and glutamate metabolism
Organism: Ruminococcus sp. CAG:579 (metagenomic species pangenome msp_0481)
12 reactions.
The model file names no subsystems; reactions are grouped by the subsystem or pathway that their identifiers have in BiGG, VMH, KEGG or MetaCyc, so a group may be only a fragment of its pathway.

1. L-Glutamate:NADP+ oxidoreductase (deaminating), EC 1.4.1.3, 1.4.1.4
   NADPH + NH3 + 2-Oxoglutarate + H+ -> H2O + NADP + L-Glutamate  (cytosol)

2. L-Glutamate:ammonia ligase (ADP-forming), EC 6.3.1.2
   ATP + NH3 + L-Glutamate -> ADP + Phosphate + L-Glutamine + H+  (cytosol)

3. L-Glutamate:NADP+ oxidoreductase (transaminating), EC 1.4.1.13
   NADPH + 2-Oxoglutarate + L-Glutamine + H+ -> NADP + 2 L-Glutamate  (cytosol)

4. L-Alanine:2-oxoglutarate aminotransferase, EC 2.6.1.2
   2-Oxoglutarate + L-Alanine <-> Pyruvate + L-Glutamate  (cytosol)

5. 4-Aminobutanoate:2-oxoglutarate aminotransferase, EC 2.6.1.19
   2-Oxoglutarate + GABA <-> L-Glutamate + 4-Oxobutanoate  (cytosol)

6. L-Glutamine amidohydrolase, EC 3.5.1.2, 3.5.1.38, 6.3.5.5
   H2O + L-Glutamine -> NH3 + L-Glutamate  (cytosol)

7. L-aspartate:L-glutamine amido-ligase (AMP-forming), EC 6.3.5.4
   H2O + ATP + L-Aspartate + L-Glutamine -> PPi + AMP + L-Glutamate + L-Asparagine  (cytosol)

8. L-Asparagine amidohydrolase, EC 3.5.1.1, 3.5.1.38
   H2O + L-Asparagine -> NH3 + L-Aspartate  (cytosol)

9. L-Aspartic acid:oxygen oxidoreductase (deaminating), EC 1.4.3.2, 1.4.3.16
   H2O + O2 + L-Aspartate -> NH3 + H2O2 + Oxaloacetate  (cytosol)

10. L-Citrulline:L-aspartate ligase (AMP-forming), EC 6.3.4.5
   ATP + L-Aspartate + Citrulline <-> PPi + AMP + L-Argininosuccinate  (cytosol)

11. N-(L-Argininosuccinate) arginie-lyase, EC 4.3.2.1
   L-Argininosuccinate -> L-Arginine + Fumarate  (cytosol)

12. L-Glutamine:D-fructose-6-phosphate aminotransferase (hexose, EC 2.6.1.16
   L-Glutamine + D-fructose-6-phosphate -> L-Glutamate + D-Glucosamine phosphate  (cytosol)